AGORA2 Salmonella enterica subsp enterica serovar Typhimurium str STm3: Plant polysaccharide degradation
Organism: Salmonella enterica subsp enterica serovar Typhimurium str STm3
6 reactions and 4 genes.

reaction | equation | compartment | EC | gene rule | PMID
ABGAFT: UDP-apiose:apigenin 7-O-beta-D-glucoside 2-O-beta-D-apiofuranosyltransferase | Apigenin 7-O-beta-D-glucoside + UDP-apiose <=> Apigenin 7-O-[beta-D-apiosyl-(1->2)-beta-D-glucoside] + H+ + UDP | cytosol | - | B573_RS29450 | -
ARABASE3epp: arabinotriose arabinosidase, periplasmatic | Arabinotriose + 2 H2O => 3 L-arabinose | periplasm | - | - | -
ARABPT: ATP:L-arabinose 1-phosphotransferase | L-arabinose + ATP <=> ADP + beta-L-Arabinose 1-phosphate | cytosol | - | B573_RS33305 or WP_000143970.1 | -
GALS3: a-galactosidase (melibiose) | H2O + Melibiose => D-Galactose + D-glucose | cytosol | 3.2.1.22 | B573_RS50195 | -
STYSGH: a-galactosidase (stachyose) | H2O + Stachyose <=> D-Galactose + Raffinose | cytosol | 3.2.1.22 | B573_RS50195 | -
RAFGH: Raffinose galactohydrolase | H2O + Raffinose => D-Galactose + Sucrose | cytosol | 3.2.1.22 | B573_RS50195 | -